Cardiolipin Biosynthesis CL(i-14:0/i-15:0/20:0/a-21:0) (PW449752)

Organism: Homo sapiens
Category: Metabolic

Description
Cardiolipin (CL) is an important component of the inner mitochondrial membrane where it constitutes about 20% of the total lipid composition. It is essential for the optimal function of numerous enzymes that are involved in mitochondrial energy metabolism (Wikipedia). Cardiolipin biosynthesis occurs mainly in the mitochondria, but there also exists an alternative synthesis route for CDP-diacylglycerol that takes place in the endoplasmic reticulum. This second route may supplement this pathway. All membrane-localized enzymes are coloured dark green in the image. First, dihydroxyacetone phosphate (or glycerone phosphate) from glycolysis is used by the cytosolic enzyme glycerol-3-phosphate dehydrogenase [NAD(+)] to synthesize sn-glycerol 3-phosphate. Second, the mitochondrial outer membrane enzyme glycerol-3-phosphate acyltransferase esterifies an acyl-group to the sn-1 position of sn-glycerol 3-phosphate to form 1-acyl-sn-glycerol 3-phosphate (lysophosphatidic acid or LPA). Third, the enzyme 1-acyl-sn-glycerol-3-phosphate acyltransferase converts LPA into phosphatidic acid (PA or 1,2-diacyl-sn-glycerol 3-phosphate) by esterifying an acyl-group to the sn-2 position of the glycerol backbone. PA is then transferred to the inner mitochondrial membrane to continue cardiolipin synthesis. Fourth, magnesium-dependent phosphatidate cytidylyltransferase catalyzes the conversion of PA into CDP-diacylglycerol. Fifth, CDP-diacylglycerol--glycerol-3-phosphate 3-phosphatidyltransferase synthesizes phosphatidylglycerophosphate (PGP). Sixth, phosphatidylglycerophosphatase and protein-tyrosine phosphatase dephosphorylates PGP to form phosphatidylglycerol (PG). Last, cardiolipin synthase catalyzes the synthesis of cardiolipin by transferring a phosphatidyl group from a second CDP-diacylglycerol to PG. It requires a divalent metal cation cofactor.

Reactions among these elements
1. Dihydroxyacetone phosphate + NADH => Glycerol 3-phosphate + NAD; catalysed by Glycerol-3-phosphate dehydrogenase [NAD(+)], cytoplasmic (GPD1)
2. Isotetradecanoyl-CoA + Glycerol 3-phosphate => Coenzyme A + LysoPA(i-14:0/0:0); catalysed by Glycerol-3-phosphate acyltransferase (GPAM)
3. LysoPA(i-14:0/0:0) + Isopentadecanoyl-CoA => PA(i-14:0/i-15:0) + Coenzyme A; catalysed by 1-Acyl-sn-glycerol-3-phosphate acyltransferase epsilon (AGPAT5)
4. Cytidine triphosphate + PA(i-14:0/i-15:0) => Pyrophosphate + CDP-DG(i-14:0/i-15:0); catalysed by Phosphatidate cytidylyltransferase 2 (CDS2)
5. CDP-DG(i-14:0/i-15:0) + Glycerol 3-phosphate => PGP(i-14:0/i-15:0) + Cytidine monophosphate; catalysed by CDP-diacylglycerol--glycerol-3-phosphate 3-phosphatidyltransferase, mitochondrial (PGS1)

Proteins
Glycerol-3-phosphate dehydrogenase [NAD(+)], cytoplasmic (GPD1, P21695); 1-Acyl-sn-glycerol-3-phosphate acyltransferase epsilon (AGPAT5, Q9NUQ2); Phosphatidate cytidylyltransferase 2 (CDS2, O95674); CDP-diacylglycerol--glycerol-3-phosphate 3-phosphatidyltransferase, mitochondrial (PGS1, Q32NB8); Phosphatidylglycerophosphatase and protein-tyrosine phosphatase 1 (PTPMT1, Q8WUK0); Cardiolipin synthase (CRLS1, Q9UJA2); Glycerol-3-phosphate acyltransferase

Genes in the diagram
GPAM

Metabolites
CDP-DG(i-14:0/i-15:0); Coenzyme A; Cytidine monophosphate; Cytidine triphosphate; Dihydroxyacetone phosphate; Glycerol 3-phosphate; Hydrogen Ion; Isopentadecanoyl-CoA; Isotetradecanoyl-CoA; LysoPA(i-14:0/0:0); NAD; NADH; PA(i-14:0/i-15:0); PG(16:0/16:0); PGP(i-14:0/i-15:0); Phosphate; Pyrophosphate; Water

References
PMID 16678169, PMID 21173190, PMID 22409430, PMID 18238778, PMID 16460752